One subsystem of AGORA2 Streptococcus pneumoniae GA52612, a genome-scale metabolic model of Streptococcus pneumoniae GA52612, version 2.01: 11 reactions and 9 genes.

reaction | equation | compartment | EC | gene rule | PMID
aspartate kinase, irreversible | L-aspartate + ATP -> 4-Phospho-L-aspartate + ADP | cytosol | - | 760858.3.365.peg | -
aspartate-semialdehyde dehydrogenase | L-Aspartate 4-semialdehyde + NADP+ + phosphate <-> 4-Phospho-L-aspartate + H+ + NADPH | cytosol | 1.2.1.11 | 760858.3.1812_2.peg | -
homoserine dehydrogenase (NADH) | L-homoserine + NAD+ <-> L-Aspartate 4-semialdehyde + H+ + NADH | cytosol | 1.1.1.3 | 760858.3.1130.peg | -
homoserine dehydrogenase (NADPH) | L-homoserine + NADP+ <-> L-Aspartate 4-semialdehyde + H+ + NADPH | cytosol | 1.1.1.3 | 760858.3.1130.peg | -
homoserine kinase | ATP + L-homoserine -> ADP + H+ + O-phosphonato-L-homoserine(2-) | cytosol | 2.7.1.39 | 760858.3.1129_6.peg | -
Threonine Synthase | H2O + O-phosphonato-L-homoserine(2-) -> phosphate + L-threonine | cytosol | 4.2.3.1 | 760858.3.1743.peg | -
L-Threonine Deaminase | L-threonine -> 2-Oxobutanoate + Ammonium | cytosol | 4.3.1.19 | 760858.3.398_1.peg | -
3-Phospho-D-glycerateNAD+ 2-oxidoreductase | 3-Phospho-D-glycerate + NAD+ <-> 3-phosphonatooxypyruvate(3-) + H+ + NADH | cytosol | 1.1.1.95 | - | -
Phosphoserine Transaminase | 3-phosphonatooxypyruvate(3-) + L-glutamate -> 2-Oxoglutarate + O-Phospho-L-serine | cytosol | 2.6.1.52 | - | -
Phosphoserine Phosphatase (L-Serine) | H2O + O-Phospho-L-serine -> phosphate + L-serine | cytosol | 3.1.3.3 | 760858.3.1917_4.peg or 760858.3.1918_4.peg | -
Glycine Hydroxymethyltransferase, Reversible | L-serine + 5,6,7,8-Tetrahydrofolate <-> Glycine + H2O + 5,10-Methylenetetrahydrofolate | cytosol | 2.1.2.1 | 760858.3.1821.peg | -

Genes: 760858.3.1812_2.peg, 760858.3.365.peg, 760858.3.1821.peg, 760858.3.1130.peg, 760858.3.1129_6.peg, 760858.3.1917_4.peg, 760858.3.1918_4.peg, 760858.3.398_1.peg, 760858.3.1743.peg

Subsystem: Glycine, serine, alanine, and threonine metabolism